One subsystem of reduced_model_S23 (LewisLabUCSD/iCHO3K), a genome-scale metabolic model of an organism or community that the file does not name: 8 reactions and 8 genes.

reaction | equation | compartment | EC | gene rule | PMID
glycogenin self-glucosylation | 8 udpglucose + tyr-194 of apo-glycogenin protein (primer for glycogen synthesis) => 8 H+ + 8 udp c9h11n2o12p2 + primed glycogenin (glycogenin-8[1,4-glc]) | cytosol | - | (Gyg1 and Gys2) or (Gyg1 and Gys1) | -
glycogen synthase (ggn -> glygn1) | 3 udpglucose + primed glycogenin (glycogenin-8[1,4-glc]) => 3 H+ + 3 udp c9h11n2o12p2 + glycogen, structure 1 (glycogenin-11[1,4-glc]) | cytosol | - | (Gyg1 and Gys2) or (Gyg1 and Gys1) | -
1,4-alpha-glucan branching enzyme (glygn1 -> glygn2) | glycogen, structure 1 (glycogenin-11[1,4-glc]) => glycogen, structure 2 (glycogenin-1,6-{7[1,4-glc], 4[1,4-glc]}) | cytosol | - | Gbe1 | -
Maltodextrin glucosidase (maltotriose), lysosome | h2o + maltotriose c18h32o16 => d-glucose + maltose c12h22o11 | lysosome | 3.2.1.20 | Gaa | -
alpha-glucosidase, lysosomal | h2o + maltose c12h22o11 => 2 d-glucose | lysosome | 3.2.1.20 | Gaa | -
Alpha-Amylase | h2o + maltopentaose => d-glucose + maltotetraose | extracellular space | 3.2.1.20, 3.2.1.74 | LOC100766318 or LOC100767001 | -
Alpha-Amylase | h2o + maltotetraose => maltotriose c18h32o16 + d-glucose | extracellular space | - | LOC100766318 or LOC100767001 | -
UDPglucose 6-dehydrogenase | h2o + 2 NAD+ + udpglucose => 3 H+ + 2 NADH + udp-d-glucuronate | cytosol | 1.1.1.22 | LOC100767827 | -

Genes: Gyg1, Gys2, Gys1, Gbe1, Gaa, LOC100766318, LOC100767001, LOC100767827

Subsystem: STARCH AND SUCROSE METABOLISM